A KEGG organism pathway
Organism: Halomonas sp. M1 (Prokaryotes > Bacteria > other Gammaproteobacteria > Halomonas)
Genes are placed on KEGG's reference pathway by orthology. The organism may not use every step.
Only part of this genome's gene assignments is listed here.

Genes
ligB (P8S55_11625): DNA ligase (NAD+) [K01972; EC 6.5.1.2]
ligA (P8S55_15075): DNA ligase (NAD+) [K01972; EC 6.5.1.2]
polA (P8S55_08190): DNA polymerase I [K02335; EC 2.7.7.7]
uvrA (P8S55_12030): excinuclease ABC subunit A [K03701]
uvrB (P8S55_02270): excinuclease ABC subunit B [K03702]
uvrC (P8S55_16950): excinuclease ABC subunit C [K03703]
mfd (P8S55_00850): transcription-repair coupling factor (superfamily II helicase) [K03723; EC 5.6.2.4]

This pathway is Nucleotide excision repair - Halomonas sp. M1.
KEGG pathway hamz03420
Class: Genetic Information Processing > Replication and repair

Nucleotide excision repair (NER) is a mechanism to recognize and repair bulky DNA damage caused by compounds, environmental carcinogens, and exposure to UV-light. In humans hereditary defects in the NER pathway are linked to at least three diseases: xeroderma pigmentosum (XP), Cockayne syndrome (CS), and trichothiodystrophy (TTD). The repair of damaged DNA involves at least 30 polypeptides within two different sub-pathways of NER known as transcription-coupled repair (TCR-NER) and global genome repair (GGR-NER). TCR refers to the expedited repair of lesions located in the actively transcribed strand of genes by RNA polymerase II (RNAP II). In GGR-NER the first step of damage recognition involves XPC-hHR23B complex together with XPE complex (in prokaryotes, uvrAB complex). The following steps of GGR-NER and TCR-NER are similar.
